reduced_model_S20 (LewisLabUCSD/iCHO3K): CITRIC ACID CYCLE
Organism: an organism or community that the file does not name
18 reactions and 22 genes.

1. isocitrate dehydrogenase (NADP), EC 1.1.1.42
   NADP+ + isocitrate <=> H+ + NADPH + oxalatosuccinate(3-)  (cytosol)
   Genes: Idh1 or LOC100761102

2. fumarase, EC 4.2.1.2
   fumarate + h2o <=> (s)-malate(2-)  (cytosol)
   Genes: Fh

3. malate dehydrogenase, EC 1.1.1.299, 1.1.1.37
   NAD+ + (s)-malate(2-) <=> H+ + NADH + oxaloacetate  (cytosol)
   Genes: Mdh1b or Mdh1

4. isocitrate dehydrogenase (NADP)
   NADP+ + isocitrate => 2-oxoglutarate + co2 + NADPH  (cytosol)
   Genes: Idh1 or LOC100761102

5. Isocitrate dehydrogenase (NADP+), EC 1.1.1.42
   isocitrate + NADP+ => 2-oxoglutarate + co2 + NADPH  (peroxisome)
   Genes: Idh1 or LOC100761102

6. malate dehydrogenase, peroxisomal
   (s)-malate(2-) + NAD+ <=> oxaloacetate + H+ + NADH  (peroxisome)
   Genes: Mdh1b or Mdh1

7. Succinate:Ubiquinone Oxidoreductase
   succinate + ubiquinone-10 => ubiquinol-10 + fumarate  (mitochondrion)
   Genes: Sdha and Sdhb and Sdhc and Sdhd

8. fumarase, mitochondrial, EC 4.2.1.2
   h2o + fumarate <=> (s)-malate(2-)  (mitochondrion)
   Genes: Fh

9. malate dehydrogenase, mitochondrial, EC 1.1.1.299, 1.1.1.37
   NAD+ + (s)-malate(2-) <=> H+ + oxaloacetate + NADH  (mitochondrion)
   Genes: Mdh2

10. citrate synthase, EC 2.3.3.1, 2.3.3.16, 2.3.3.3
   h2o + acetyl-coa + oxaloacetate => CoA + H+ + citrate  (mitochondrion)
   Genes: Cs

11. Aconitase (half-reaction A, Citrate hydro-lyase)
   citrate <=> h2o + cis-aconitate  (mitochondrion)
   Genes: Aco2

12. Aconitase (half-reaction B, Isocitrate hydro-lyase)
   isocitrate <=> h2o + cis-aconitate  (mitochondrion)
   Genes: Aco2

13. Aconitate hydratase, EC 4.2.1.3
   citrate <=> isocitrate  (mitochondrion)
   Genes: Aco2

14. Isocitrate dehydrogenase (NAD+), EC 1.1.1.286, 1.1.1.41
   NAD+ + isocitrate => 2-oxoglutarate + NADH + co2  (mitochondrion)
   Genes: (Idh3a and Idh3b and Idh3g) or LOC100772968

15. Isocitrate dehydrogenase (NADP+)
   NADP+ + isocitrate <=> 2-oxoglutarate + co2 + NADPH  (mitochondrion)
   Genes: Idh2 or LOC100764431

16. L-Alanine:2-oxoglutarate aminotransferase Glutamate metabolism / Alanine and aspartate metabolism EC:2.6.1.2
   l-alanine + 2-oxoglutarate <=> pyruvate + l-glutamate(1-)  (mitochondrion)
   Genes: Gpt2

17. Succinate--CoA ligase (GDP-forming), EC 6.2.1.4
   CoA + succinate + gtp c10h12n5o14p3 <=> phosphate + succinyl-coa + gdp c10h12n5o11p2  (mitochondrion)
   Genes: Suclg1 and Suclg2

18. Succinate--CoA ligase (ADP-forming), EC 6.2.1.5
   CoA + succinate + atp c10h12n5o13p3 <=> adp c10h12n5o10p2 + phosphate + succinyl-coa  (mitochondrion)
   Genes: Suclg1 and Sucla2

Genes: Aco2, Idh1, LOC100761102, Cs, Fh, Idh3a, Idh3b, Idh3g, LOC100772968, Idh2, LOC100764431, Mdh1b, Mdh1, Mdh2, Gpt2, Sdha, Sdhb, Sdhc, Sdhd, Suclg1, Suclg2, Sucla2